# Cardiolipin Biosynthesis CL(16:0/14:0/20:5(5Z,8Z,11Z,14Z,17Z)/22:5(4Z,7Z,10Z,13Z,16Z)) (SMP0205810)

Organism: Homo sapiens
Category: Metabolite Pathway / Metabolic

## Summary
Cardiolipin (CL) is an important component of the inner mitochondrial membrane where it constitutes about 20% of the total lipid composition. It is essential for the optimal function of numerous enzymes that are involved in mitochondrial energy metabolism (Wikipedia). Cardiolipin biosynthesis occurs mainly in the mitochondria, but there also exists an alternative synthesis route for CDP-diacylglycerol that takes place in the endoplasmic reticulum. This second route may supplement this pathway. All membrane-localized enzymes are coloured dark green in the image. First, dihydroxyacetone phosphate (or glycerone phosphate) from glycolysis is used by the cytosolic enzyme glycerol-3-phosphate dehydrogenase [NAD(+)] to synthesize sn-glycerol 3-phosphate. Second, the mitochondrial outer membrane enzyme glycerol-3-phosphate acyltransferase esterifies an acyl-group to the sn-1 position of sn-glycerol 3-phosphate to form 1-acyl-sn-glycerol 3-phosphate (lysophosphatidic acid or LPA). Third, the enzyme 1-acyl-sn-glycerol-3-phosphate acyltransferase converts LPA into phosphatidic acid (PA or 1,2-diacyl-sn-glycerol 3-phosphate) by esterifying an acyl-group to the sn-2 position of the glycerol backbone. PA is then transferred to the inner mitochondrial membrane to continue cardiolipin synthesis. Fourth, magnesium-dependent phosphatidate cytidylyltransferase catalyzes the conversion of PA into CDP-diacylglycerol. Fifth, CDP-diacylglycerol--glycerol-3-phosphate 3-phosphatidyltransferase synthesizes phosphatidylglycerophosphate (PGP). Sixth, phosphatidylglycerophosphatase and protein-tyrosine phosphatase dephosphorylates PGP to form phosphatidylglycerol (PG). Last, cardiolipin synthase catalyzes the synthesis of cardiolipin by transferring a phosphatidyl group from a second CDP-diacylglycerol to PG. It requires a divalent metal cation cofactor.

## Proteins
Glycerol-3-phosphate dehydrogenase [NAD(+)], cytoplasmic (GPD1, P21695); 1-Acyl-sn-glycerol-3-phosphate acyltransferase epsilon (AGPAT5, Q9NUQ2); Phosphatidate cytidylyltransferase 2 (CDS2, O95674); Glycerol-3-phosphate acyltransferase

## Genes in the diagram
GPAM

## Metabolites
CDP-DG(16:0/14:0); Coenzyme A; Cytidine triphosphate; Dihydroxyacetone phosphate; Glycerol 3-phosphate; Hydrogen Ion; LysoPA(16:0/0:0); NAD; NADH; PA(16:0/14:0); Pyrophosphate; Tetradecanoyl-CoA 

## Reactions among these elements
1. Dihydroxyacetone phosphate + NADH => Glycerol 3-phosphate + NAD; catalyst: Glycerol-3-phosphate dehydrogenase [NAD(+)], cytoplasmic (GPD1)

## References
PMID 16678169, PMID 21173190, PMID 22409430, PMID 18238778, PMID 24549054, PMID 7772607, PMID 14702039, PMID 17974005